Results_151006_Aerobic_0.25_iMM904_NADcorrected_1127_FTHFLm_Rintala_Aerobic (tlawrence3/Tasmanian-Devil): Nucleotide Salvage Pathway
Organism: Saccharomyces cerevisiae S288C
32 reactions and 6 genes.
The model file names no subsystems; reactions are grouped by the subsystem or pathway that their identifiers have in BiGG, VMH, KEGG or MetaCyc, so a group may be only a fragment of its pathway.

- AMP + ATP ⇌ 2 ADP in the cytosol. Adenylate kinase (EC 2.7.4.3), encoded by ADK1 [YDR226W].
- AMP + GTP ⇌ ADP + GDP in the cytosol. Adentylate kinase (GTP) (EC 2.7.4.10, 2.7.4.4), encoded by ADK1 [YDR226W].
- AMP + ITP ⇌ ADP + IDP in the cytosol. Adentylate kinase (ITP), encoded by ADK1 [YDR226W].
- CMP + H2O → Cytosine + alpha D Ribose 5 phosphate in the cytosol. CMP nucleosidase (EC 3.2.2.10), no gene assigned.
- ATP + CMP ⇌ ADP + CDP in the cytosol. Cytidylate kinase (CMP) (EC 2.7.4.14, 2.7.4.25), no gene assigned.
- ATP + dCMP ⇌ ADP + dCDP in the cytosol. Cytidylate kinase (dCMP) (EC 2.7.4.13, 2.7.4.14, 2.7.4.25), no gene assigned.
- ATP + dCDP ⇌ ADP + dCTP in the cytosol. Nucleoside-diphosphate kinase (ATP:dCDP) (EC 2.7.4.6), encoded by YNK1 [YKL067W].
- dCTP + H2O + H → dUTP + Ammonium in the cytosol. DCTP deaminase (EC 3.5.4.13), encoded by DCD1 [YHR144C].
- ATP + dUDP ⇌ ADP + dUTP in the cytosol. Nucleoside-diphosphate kinase (ATP:dUDP) (EC 2.7.4.6), encoded by YNK1 [YKL067W].
- ATP + dAMP ⇌ ADP + dADP in the cytosol. Deoxyadenylate kinase (EC 2.7.4.11, 2.7.4.13, 2.7.4.3), no gene assigned.
- ATP + dADP ⇌ ADP + dATP in the cytosol. Nucleoside-diphosphate kinase (ATP:dADP) (EC 2.7.4.6), encoded by YNK1 [YKL067W].
- ATP + Inosine → ADP + H + IMP in the cytosol. Insosine kinase (EC 2.7.1.73), no gene assigned.
- ATP + GDP ⇌ ADP + GTP in the cytosol. Nucleoside-diphosphate kinase (ATP:GDP) (EC 2.7.4.6), encoded by YNK1 [YKL067W].
- H2O + Xanthosine 5 phosphate → Phosphate + Xanthosine in the cytosol. 5'-nucleotidase (XMP) (EC 3.1.3.5), no gene assigned.
- dCMP + H2O → Deoxycytidine + Phosphate in the cytosol. 5'-nucleotidase (dCMP) (EC 3.1.3.5, 3.1.3.89), no gene assigned.
- dAMP + H2O → Deoxyadenosine + Phosphate in the cytosol. 5'-nucleotidase (dAMP) (EC 3.1.3.5, 3.1.3.89), no gene assigned.
- AMP + H2O → Adenosine + Phosphate in the cytosol. 5'-nucleotidase (AMP) (EC 3.1.3.5), no gene assigned.
- Adenosine + ATP → ADP + AMP + H in the cytosol. Adenosine kinase (EC 2.7.1.20, 2.7.1.74), encoded by ADO1 [YJR105W].
- GTP + H2O → GDP + H + Phosphate in the cytosol. Nucleoside-triphosphatase (GTP) (EC 3.6.1.15, 3.6.1.5, 3.6.5.1), no gene assigned.
- Phosphate + Uridine ⇌ alpha D Ribose 1 phosphate + Uracil in the cytosol. Pyrimidine-nucleoside phosphorylase (uracil) (EC 2.4.2.2, 2.4.2.3), no gene assigned.
- ATP + Deoxyuridine → ADP + dUMP + H in the cytosol. Deoxyuridine kinase (ATP:Deoxyuridine) (EC 2.7.1.145, 2.7.1.21), no gene assigned.
- dUMP + H2O → Deoxyuridine + Phosphate in the cytosol. 5'-nucleotidase (dUMP) (EC 3.1.3.5, 3.1.3.89), no gene assigned.
- ATP + dUMP ⇌ ADP + dUDP in the cytosol. Uridylate kinase (dUMP) (EC 2.7.4.13, 2.7.4.4, 2.7.4.9), encoded by URA6 [YKL024C].
- ATP + GMP ⇌ ADP + GDP in the cytosol. Guanylate kinase (GMP:ATP) (EC 2.7.4.8), encoded by GUK1 [YDR454C].
- ATP + Guanosine → ADP + GMP + H in the cytosol. Guanosine kinase (EC 2.7.1.73), no gene assigned.
- GMP + H2O → Guanosine + Phosphate in the cytosol. 5'-nucleotidase (GMP) (EC 3.1.3.5), no gene assigned.
- dGDP + H2O → dGMP + H + Phosphate in the cytosol. Nucleoside diphosphatase  dGDP (EC 3.1.3.5, 3.6.1.6), no gene assigned.
- dGMP + H2O → Deoxyguanosine + Phosphate in the cytosol. 5'-nucleotidase (dGMP) (EC 3.1.3.5, 3.1.3.89), no gene assigned.
- ATP + dGDP ⇌ ADP + dGTP in the cytosol. Nucleoside-diphosphate kinase (ATP:dGDP) (EC 2.7.4.6), encoded by YNK1 [YKL067W].
- dGTP + H2O → dGDP + H + Phosphate in the cytosol. Nucleoside triphosphatase  dGTP (EC 3.6.1, 3.6.1.15), no gene assigned.
- dTMP + H2O → Phosphate + Thymidine in the cytosol. 5'-nucleotidase (dTMP) (EC 3.1.3.35, 3.1.3.5, 3.1.3.89), no gene assigned.
- ATP + Thymidine → ADP + dTMP + H in the cytosol. Thymidine kinase (ATP:thymidine) (EC 2.7.1.145, 2.7.1.21), no gene assigned.